One subsystem of AGORA2 Bacillus cereus BMG1 7, a genome-scale metabolic model of Bacillus cereus BMG1 7, version 2.01: 16 reactions and 25 genes.

reaction | equation | compartment | EC | gene rule | PMID
4-amino-5-hydroxymethyl-2-methylpyrimidine synthetase | 5-amino-1-(5-phospho-D-ribosyl)imidazole + H2O -> 4-Amino-5-hydroxymethyl-2-methylpyrimidine + glycolaldehyde + 0.5 O2 + phosphate | cytosol | - | IES_RS25560 | -
hydroxymethylpyrimidine kinase (ATP) | 4-Amino-5-hydroxymethyl-2-methylpyrimidine + ATP -> 4-Amino-2-methyl-5-phosphomethylpyrimidine + ADP + H+ | cytosol | 2.7.1.49 | IES_RS26100 | -
phosphomethylpyrimidine kinase | 4-Amino-2-methyl-5-phosphomethylpyrimidine + ATP -> 2-Methyl-4-amino-5-hydroxymethylpyrimidine diphosphate + ADP | cytosol | 2.7.4.7 | 1053196.3.3874_18.peg | -
thiamine-phosphate diphosphorylase | 2-Methyl-4-amino-5-hydroxymethylpyrimidine diphosphate + 4-Methyl-5-(2-phosphoethyl)-thiazole + H+ -> Diphosphate + Thiamin monophosphate | cytosol | 2.5.1.3 | IES_RS32770 | -
thiamine-phosphate kinase | ATP + Thiamin monophosphate -> ADP + Thiamine diphosphate | cytosol | 2.7.4.16 | - | -
Thiamine-phosphate diphosphorylase | 2-Methyl-4-amino-5-hydroxymethylpyrimidine diphosphate + 4-Methyl-5-[2-(phosphonooxy)ethyl]-1,3-thiazole-2-carboxylate + 2 H+ <-> CO2 + Diphosphate + Thiamin monophosphate | cytosol | - | 1053196.3.5259_5.peg | -
4-amino-2-methyl-5-phosphomethylpyrimidine synthetase | 5-amino-1-(5-phospho-D-ribosyl)imidazole + H2O + NAD+ -> 4-Amino-2-methyl-5-phosphomethylpyrimidine + 2 Formate + 3 H+ + NADH | cytosol | - | - | -
4-amino-2-methyl-5-phosphomethylpyrimidine synthetase | 5-amino-1-(5-phospho-D-ribosyl)imidazole + S-Adenosyl-L-methionine -> 4-Amino-2-methyl-5-phosphomethylpyrimidine + carbon monoxide + 5-Deoxyadenosine + Formate + 2 H+ + L-methionine | cytosol | - | 1053196.3.3764_16.peg | -
Glycine oxidase | Glycine + O2 -> Hydrogen peroxide + Iminoglycine | cytosol | 1.4.3.19 | 1053196.3.3870.peg | -
Thiazole synthase | 1-deoxy-D-xylulose 5-phosphate + Iminoglycine + Thiocarboxy-[ThiS protein] <-> 2-[(2R,5Z)-2-Carboxy-4-methylthiazol-5(2H)-ylidene]ethyl phosphate + 2 H2O + H+ + [ThiS protein] | cytosol | - | 1053196.3.3872.peg | -
Glycine oxidase | Glycine + H2O + O2 -> glyoxylate + Hydrogen peroxide + Ammonium | cytosol | 1.4.3.19, 1.4.3.3 | IES_RS26080 or WP_000333308.1 | -
tRNA uracil 4-sulfurtransferase | Adenylyl-[ThiS protein] + S-sulfanylcysteine-[IscS protein] + NADPH <-> AMP + HS-[IscS protein] + NADP+ + Thiocarboxy-[ThiS protein] | cytosol | - | 1053196.3.583_21.peg | -
thiazole phosphate synthesis | ATP + L-cysteine + 1-deoxy-D-xylulose 5-phosphate + L-tyrosine -> 4-Hydroxy-benzyl alcohol + 4-Methyl-5-(2-phosphoethyl)-thiazole + L-alanine + AMP + CO2 + H2O + H+ + Diphosphate | cytosol | - | unknown gene and IES_RS26090 and unknown gene and (WP_000973772.1 or IES_RS04195 or IES_RS04020 or WP_000439894.1 or WP_001020760.1) and IES_RS26095 and IES_RS26085 | -
Thiamin Pyrophosphokinase (Ec 2.7.6.2) | ATP + Thiamin -> AMP + H+ + Thiamine diphosphate | cytosol | 2.7.6.2 | IES_RS07010 | -
thiaminase | H2O + Thiamin -> 4-Amino-5-hydroxymethyl-2-methylpyrimidine + 4-Methyl-5-(2-hydroxyethyl)-thiazole + H+ | cytosol | 3.5.99.2 | IES_RS31670 or (IES_RS05970 or WP_001024212.1) | -
hydroxyethylthiazole kinase | 4-Methyl-5-(2-hydroxyethyl)-thiazole + ATP -> 4-Methyl-5-(2-phosphoethyl)-thiazole + ADP + H+ | cytosol | 2.7.1.50 | WP_001056093.1 or IES_RS32775 | -

Subsystem: Thiamine metabolism